Model Exported from COBRA Toolbox (emilpaulitz/PCM): MetaCyc:guanosine ribonucleotides de novo biosynthesis
Organism: Arabidopsis thaliana
4 reactions and 12 genes.

- Adenosine 5-triphosphate + Guanosine diphosphate → Adenosine 5-diphosphate + Guanosine triphosphate in the chloroplast. ATP:GDP phosphotransferase (EC 2.7.4.6), encoded by LOC107825581 or LOC107829496 or lcl_NW_015908343.1_prot_XP_016458444.1_52072.
- Adenosine 5-triphosphate + GMP ⇌ Adenosine 5-diphosphate + Guanosine diphosphate + 2 H+, proton in the chloroplast. ATP:GMP phosphotransferase (EC 2.7.4.8), encoded by AT3G06200. Imported from aragem model, gpr from Uniprot
- H2O, water + NAD+ + H+, proton + Inosine 5-Monophosphate ⇌ NADH + Xanthosine 5'-phosphate in the chloroplast. IMP:NAD+ oxidoreductase (EC 1.1.1.205), encoded by GRMZM2G035042_T01.CDS. Evidence and GPR from Uniprot or BRENDA
- H2O, water + Adenosine 5-triphosphate + Glutamine + Xanthosine 5'-phosphate → Diphosphate, Pyrophosphate + Adenosine 5-monophosphate + Glutamate + 2 H+, proton + GMP in the chloroplast. xanthosine-5'-phosphate:L-glutamine amido-ligase (AMP-forming) (EC 6.3.5.2), encoded by GRMZM2G029573_T02.CDS or GRMZM2G029573_T03.CDS or GRMZM2G029573_T04.CDS or GRMZM2G147450_T03.CDS or GRMZM2G147450_T01.CDS or GRMZM2G147450_T02.CDS or GRMZM2G029573_T01.CDS. Evidence and GPR from Uniprot or BRENDA

Genes: LOC107825581, LOC107829496, lcl_NW_015908343.1_prot_XP_016458444.1_52072, AT3G06200, GRMZM2G035042_T01.CDS, GRMZM2G029573_T02.CDS, GRMZM2G029573_T03.CDS, GRMZM2G029573_T04.CDS, GRMZM2G147450_T03.CDS, GRMZM2G147450_T01.CDS, GRMZM2G147450_T02.CDS, GRMZM2G029573_T01.CDS